beta-Alanine metabolism in Lacticaseibacillus paracasei
Subsystem of Lactobacillus paracasei strain CAUH35 (Tjmoutinho/Lactobacillus), a genome-scale metabolic model of Lacticaseibacillus paracasei. It holds 3 reactions and 4 genes.
The model file names no subsystems; reactions are grouped by the subsystem or pathway that their identifiers have in BiGG, VMH, KEGG or MetaCyc, so a group may be only a fragment of its pathway.

- H2O + N-Acetyl-beta-alanine <=> Acetate + beta-Alanine in the cytosol. N-Acetyl-beta-alanine amidohydrolase (EC 3.5.1.21), encoded by 1597_._19_._peg_._1788 or 1597_._19_._peg_._297.
- NADH + 2 H+ + beta-Alanine <=> H2O + NAD + 3-Aminopropanal in the cytosol. 3-aminopropanal:NAD+ oxidoreductase (EC 1.2.1.-, 1.2.1.19, 1.2.1.3), encoded by 1597_._19_._peg_._2476.
- beta-Alanyl-CoA <=> NH3 + Acrylyl-CoA in the cytosol. beta-alanyl-CoA ammonia-lyase (acryloyl-CoA-forming) (EC 4.3.1.6), encoded by 1597_._19_._peg_._2772.